Model Exported from COBRA Toolbox (emilpaulitz/PCM): Water-water cycle (part 54 of 206)
Organism: an organism or community that the file does not name
4779 reactions and 70 genes.

1254. photosystem II, EC 1.10.3.9
   2 H2O, water [chloroplast] + 4 H+, proton [chloroplast] + 4 Photon [chloroplast] + 2 Plastoquinone-9 [chloroplast] + 0.00847227 prot_G00024 [chloroplast] + 0.00585607 prot_G00137 [chloroplast] + 0.00852701 prot_G00232 [chloroplast] + 0.0043989 prot_G00284 [chloroplast] + 0.00411388 prot_G00503 [chloroplast] + 0.00354605 prot_G00579 [chloroplast] + 0.00334461 prot_G00816 [chloroplast] + 0.00747528 prot_G01199 [chloroplast] + 0.0106338 prot_G01365 [chloroplast] + 0.0170967 prot_G01601 [chloroplast] + 0.0033811 prot_G01664 [chloroplast] + 0.0118793 prot_G01706 [chloroplast] + 0.014829 prot_G01779 [chloroplast] + 0.0144323 prot_P56761 [chloroplast] + 0.00342562 prot_P56779 [chloroplast] + 0.00150243 prot_P56781 [chloroplast] + 0.0025454 prot_P56782 [chloroplast] + 0.00239724 prot_P56790 [chloroplast] + 0.00163125 prot_P60129 [chloroplast] + 0.00139477 prot_P61839 [chloroplast] + 0.00161446 prot_P62095 [chloroplast] + 0.00152104 prot_P62100 [chloroplast] + 0.00138054 prot_P62109 [chloroplast] + 0.00172321 prot_P62113 [chloroplast] => O2, oxygen [chloroplast] + 4 H+, proton [thylakoidLumen] + 2 Plastoquinol-9 [chloroplast]
   Genes: ATTanz_1_CG10190 and ATTanz_1_CG10430 and ATTanz_1_CG11030 and ATTanz_1_CG11260 and ATTanz_1_1G15490 and ATTanz_1_1G42390 and ATTanz_1_1G59910 and ATTanz_1_1G70640 and ATTanz_1_2G14190 and ATTanz_1_2G29960 and ATTanz_1_3G30260 and ATTanz_1_4G14150 and ATTanz_1_5G66040 and AtCg00070 and AtCg00080 and AtCg00220 and AtCg00270 and AtCg00300 and AtCg00550 and AtCg00560 and AtCg00570 and AtCg00580 and AtCg00690 and AtCg00700

1255. photosystem II, EC 1.10.3.9
   2 H2O, water [chloroplast] + 4 H+, proton [chloroplast] + 4 Photon [chloroplast] + 2 Plastoquinone-9 [chloroplast] + 0.00847227 prot_G00024 [chloroplast] + 0.00585607 prot_G00137 [chloroplast] + 0.00852701 prot_G00232 [chloroplast] + 0.0043989 prot_G00284 [chloroplast] + 0.00411388 prot_G00503 [chloroplast] + 0.00354605 prot_G00579 [chloroplast] + 0.00334461 prot_G00816 [chloroplast] + 0.00747528 prot_G01199 [chloroplast] + 0.0106338 prot_G01365 [chloroplast] + 0.0033811 prot_G01568 [chloroplast] + 0.0118793 prot_G01706 [chloroplast] + 0.0167511 prot_G01767 [chloroplast] + 0.014829 prot_G01779 [chloroplast] + 0.0144323 prot_P56761 [chloroplast] + 0.00342562 prot_P56779 [chloroplast] + 0.00150243 prot_P56781 [chloroplast] + 0.0025454 prot_P56782 [chloroplast] + 0.00239724 prot_P56790 [chloroplast] + 0.00163125 prot_P60129 [chloroplast] + 0.00139477 prot_P61839 [chloroplast] + 0.00161446 prot_P62095 [chloroplast] + 0.00152104 prot_P62100 [chloroplast] + 0.00138054 prot_P62109 [chloroplast] + 0.00172321 prot_P62113 [chloroplast] => O2, oxygen [chloroplast] + 4 H+, proton [thylakoidLumen] + 2 Plastoquinol-9 [chloroplast]
   Genes: ATTanz_1_CG10190 and ATTanz_1_CG10430 and ATTanz_1_CG10940 and ATTanz_1_CG11350 and ATTanz_1_1G15490 and ATTanz_1_1G42390 and ATTanz_1_1G59910 and ATTanz_1_1G70640 and ATTanz_1_2G14190 and ATTanz_1_2G29960 and ATTanz_1_3G30260 and ATTanz_1_4G14150 and ATTanz_1_5G66040 and AtCg00070 and AtCg00080 and AtCg00220 and AtCg00270 and AtCg00300 and AtCg00550 and AtCg00560 and AtCg00570 and AtCg00580 and AtCg00690 and AtCg00700

1256. photosystem II, EC 1.10.3.9
   2 H2O, water [chloroplast] + 4 H+, proton [chloroplast] + 4 Photon [chloroplast] + 2 Plastoquinone-9 [chloroplast] + 0.00847227 prot_G00024 [chloroplast] + 0.00585607 prot_G00137 [chloroplast] + 0.00852701 prot_G00232 [chloroplast] + 0.0043989 prot_G00284 [chloroplast] + 0.00411388 prot_G00503 [chloroplast] + 0.00354605 prot_G00579 [chloroplast] + 0.00334461 prot_G00816 [chloroplast] + 0.00747528 prot_G01199 [chloroplast] + 0.0106338 prot_G01365 [chloroplast] + 0.0170967 prot_G01639 [chloroplast] + 0.0118793 prot_G01706 [chloroplast] + 0.0033811 prot_G01765 [chloroplast] + 0.014829 prot_G01779 [chloroplast] + 0.0144323 prot_P56761 [chloroplast] + 0.00342562 prot_P56779 [chloroplast] + 0.00150243 prot_P56781 [chloroplast] + 0.0025454 prot_P56782 [chloroplast] + 0.00239724 prot_P56790 [chloroplast] + 0.00163125 prot_P60129 [chloroplast] + 0.00139477 prot_P61839 [chloroplast] + 0.00161446 prot_P62095 [chloroplast] + 0.00152104 prot_P62100 [chloroplast] + 0.00138054 prot_P62109 [chloroplast] + 0.00172321 prot_P62113 [chloroplast] => O2, oxygen [chloroplast] + 4 H+, proton [thylakoidLumen] + 2 Plastoquinol-9 [chloroplast]
   Genes: ATTanz_1_CG10190 and ATTanz_1_CG10430 and ATTanz_1_CG10930 and ATTanz_1_CG11360 and ATTanz_1_1G15490 and ATTanz_1_1G42390 and ATTanz_1_1G59910 and ATTanz_1_1G70640 and ATTanz_1_2G14190 and ATTanz_1_2G29960 and ATTanz_1_3G30260 and ATTanz_1_4G14150 and ATTanz_1_5G66040 and AtCg00070 and AtCg00080 and AtCg00220 and AtCg00270 and AtCg00300 and AtCg00550 and AtCg00560 and AtCg00570 and AtCg00580 and AtCg00690 and AtCg00700

1257. photosystem II, EC 1.10.3.9
   2 H2O, water [chloroplast] + 4 H+, proton [chloroplast] + 4 Photon [chloroplast] + 2 Plastoquinone-9 [chloroplast] + 0.00847227 prot_G00024 [chloroplast] + 0.00585607 prot_G00137 [chloroplast] + 0.00852701 prot_G00232 [chloroplast] + 0.0043989 prot_G00284 [chloroplast] + 0.00411388 prot_G00503 [chloroplast] + 0.00354605 prot_G00579 [chloroplast] + 0.00334461 prot_G00816 [chloroplast] + 0.00721216 prot_G01079 [chloroplast] + 0.0106338 prot_G01365 [chloroplast] + 0.0118793 prot_G01589 [chloroplast] + 0.0033811 prot_G01684 [chloroplast] + 0.0266649 prot_G01696 [chloroplast] + 0.0167511 prot_G01767 [chloroplast] + 0.0144323 prot_P56761 [chloroplast] + 0.00342562 prot_P56779 [chloroplast] + 0.00150243 prot_P56781 [chloroplast] + 0.0025454 prot_P56782 [chloroplast] + 0.00239724 prot_P56790 [chloroplast] + 0.00163125 prot_P60129 [chloroplast] + 0.00139477 prot_P61839 [chloroplast] + 0.00161446 prot_P62095 [chloroplast] + 0.00152104 prot_P62100 [chloroplast] + 0.00138054 prot_P62109 [chloroplast] + 0.00172321 prot_P62113 [chloroplast] => O2, oxygen [chloroplast] + 4 H+, proton [thylakoidLumen] + 2 Plastoquinol-9 [chloroplast]
   Genes: ATTanz_1_CG10300 and ATTanz_1_CG10590 and ATTanz_1_CG11350 and ATTanz_1_CG11570 and ATTanz_1_1G15490 and ATTanz_1_1G42390 and ATTanz_1_1G59910 and ATTanz_1_1G70640 and ATTanz_1_2G14190 and ATTanz_1_2G29960 and ATTanz_1_3G30260 and ATTanz_1_4G28350 and ATTanz_1_5G66040 and AtCg00070 and AtCg00080 and AtCg00220 and AtCg00270 and AtCg00300 and AtCg00550 and AtCg00560 and AtCg00570 and AtCg00580 and AtCg00690 and AtCg00700

1258. photosystem II, EC 1.10.3.9
   2 H2O, water [chloroplast] + 4 H+, proton [chloroplast] + 4 Photon [chloroplast] + 2 Plastoquinone-9 [chloroplast] + 0.00847227 prot_G00024 [chloroplast] + 0.00585607 prot_G00137 [chloroplast] + 0.00852701 prot_G00232 [chloroplast] + 0.0043989 prot_G00284 [chloroplast] + 0.00411388 prot_G00503 [chloroplast] + 0.00354605 prot_G00579 [chloroplast] + 0.00334461 prot_G00816 [chloroplast] + 0.00747528 prot_G01199 [chloroplast] + 0.0106338 prot_G01365 [chloroplast] + 0.0118793 prot_G01575 [chloroplast] + 0.0162694 prot_G01576 [chloroplast] + 0.0266649 prot_G01619 [chloroplast] + 0.0033811 prot_G01684 [chloroplast] + 0.0144323 prot_P56761 [chloroplast] + 0.00342562 prot_P56779 [chloroplast] + 0.00150243 prot_P56781 [chloroplast] + 0.0025454 prot_P56782 [chloroplast] + 0.00239724 prot_P56790 [chloroplast] + 0.00163125 prot_P60129 [chloroplast] + 0.00139477 prot_P61839 [chloroplast] + 0.00161446 prot_P62095 [chloroplast] + 0.00152104 prot_P62100 [chloroplast] + 0.00138054 prot_P62109 [chloroplast] + 0.00172321 prot_P62113 [chloroplast] => O2, oxygen [chloroplast] + 4 H+, proton [thylakoidLumen] + 2 Plastoquinol-9 [chloroplast]
   Genes: ATTanz_1_CG10110 and ATTanz_1_CG10500 and ATTanz_1_CG10730 and ATTanz_1_CG11570 and ATTanz_1_1G15490 and ATTanz_1_1G42390 and ATTanz_1_1G59910 and ATTanz_1_1G70640 and ATTanz_1_2G14190 and ATTanz_1_2G29960 and ATTanz_1_3G30260 and ATTanz_1_4G14150 and ATTanz_1_5G66040 and AtCg00070 and AtCg00080 and AtCg00220 and AtCg00270 and AtCg00300 and AtCg00550 and AtCg00560 and AtCg00570 and AtCg00580 and AtCg00690 and AtCg00700

1259. photosystem II, EC 1.10.3.9
   2 H2O, water [chloroplast] + 4 H+, proton [chloroplast] + 4 Photon [chloroplast] + 2 Plastoquinone-9 [chloroplast] + 0.00847227 prot_G00024 [chloroplast] + 0.00585607 prot_G00137 [chloroplast] + 0.00852701 prot_G00232 [chloroplast] + 0.0043989 prot_G00284 [chloroplast] + 0.00411388 prot_G00503 [chloroplast] + 0.00354605 prot_G00579 [chloroplast] + 0.00334461 prot_G00816 [chloroplast] + 0.00747528 prot_G01199 [chloroplast] + 0.0106338 prot_G01365 [chloroplast] + 0.0118793 prot_G01575 [chloroplast] + 0.0266649 prot_G01619 [chloroplast] + 0.0033811 prot_G01636 [chloroplast] + 0.0170967 prot_G01673 [chloroplast] + 0.0144323 prot_P56761 [chloroplast] + 0.00342562 prot_P56779 [chloroplast] + 0.00150243 prot_P56781 [chloroplast] + 0.0025454 prot_P56782 [chloroplast] + 0.00239724 prot_P56790 [chloroplast] + 0.00163125 prot_P60129 [chloroplast] + 0.00139477 prot_P61839 [chloroplast] + 0.00161446 prot_P62095 [chloroplast] + 0.00152104 prot_P62100 [chloroplast] + 0.00138054 prot_P62109 [chloroplast] + 0.00172321 prot_P62113 [chloroplast] => O2, oxygen [chloroplast] + 4 H+, proton [thylakoidLumen] + 2 Plastoquinol-9 [chloroplast]
   Genes: ATTanz_1_CG10110 and ATTanz_1_CG10500 and ATTanz_1_CG11040 and ATTanz_1_CG11250 and ATTanz_1_1G15490 and ATTanz_1_1G42390 and ATTanz_1_1G59910 and ATTanz_1_1G70640 and ATTanz_1_2G14190 and ATTanz_1_2G29960 and ATTanz_1_3G30260 and ATTanz_1_4G14150 and ATTanz_1_5G66040 and AtCg00070 and AtCg00080 and AtCg00220 and AtCg00270 and AtCg00300 and AtCg00550 and AtCg00560 and AtCg00570 and AtCg00580 and AtCg00690 and AtCg00700

1260. photosystem II, EC 1.10.3.9
   2 H2O, water [chloroplast] + 4 H+, proton [chloroplast] + 4 Photon [chloroplast] + 2 Plastoquinone-9 [chloroplast] + 0.00847227 prot_G00024 [chloroplast] + 0.00585607 prot_G00137 [chloroplast] + 0.00852701 prot_G00232 [chloroplast] + 0.0043989 prot_G00284 [chloroplast] + 0.00411388 prot_G00503 [chloroplast] + 0.00354605 prot_G00579 [chloroplast] + 0.00334461 prot_G00816 [chloroplast] + 0.00747528 prot_G01199 [chloroplast] + 0.0106338 prot_G01365 [chloroplast] + 0.0118793 prot_G01575 [chloroplast] + 0.0170967 prot_G01601 [chloroplast] + 0.0266649 prot_G01619 [chloroplast] + 0.0033811 prot_G01664 [chloroplast] + 0.0144323 prot_P56761 [chloroplast] + 0.00342562 prot_P56779 [chloroplast] + 0.00150243 prot_P56781 [chloroplast] + 0.0025454 prot_P56782 [chloroplast] + 0.00239724 prot_P56790 [chloroplast] + 0.00163125 prot_P60129 [chloroplast] + 0.00139477 prot_P61839 [chloroplast] + 0.00161446 prot_P62095 [chloroplast] + 0.00152104 prot_P62100 [chloroplast] + 0.00138054 prot_P62109 [chloroplast] + 0.00172321 prot_P62113 [chloroplast] => O2, oxygen [chloroplast] + 4 H+, proton [thylakoidLumen] + 2 Plastoquinol-9 [chloroplast]
   Genes: ATTanz_1_CG10110 and ATTanz_1_CG10500 and ATTanz_1_CG11030 and ATTanz_1_CG11260 and ATTanz_1_1G15490 and ATTanz_1_1G42390 and ATTanz_1_1G59910 and ATTanz_1_1G70640 and ATTanz_1_2G14190 and ATTanz_1_2G29960 and ATTanz_1_3G30260 and ATTanz_1_4G14150 and ATTanz_1_5G66040 and AtCg00070 and AtCg00080 and AtCg00220 and AtCg00270 and AtCg00300 and AtCg00550 and AtCg00560 and AtCg00570 and AtCg00580 and AtCg00690 and AtCg00700

1261. photosystem II, EC 1.10.3.9
   2 H2O, water [chloroplast] + 4 H+, proton [chloroplast] + 4 Photon [chloroplast] + 2 Plastoquinone-9 [chloroplast] + 0.00847227 prot_G00024 [chloroplast] + 0.00585607 prot_G00137 [chloroplast] + 0.00852701 prot_G00232 [chloroplast] + 0.0043989 prot_G00284 [chloroplast] + 0.00411388 prot_G00503 [chloroplast] + 0.00354605 prot_G00579 [chloroplast] + 0.00334461 prot_G00816 [chloroplast] + 0.00747528 prot_G01199 [chloroplast] + 0.0106338 prot_G01365 [chloroplast] + 0.0033811 prot_G01568 [chloroplast] + 0.0118793 prot_G01575 [chloroplast] + 0.0266649 prot_G01619 [chloroplast] + 0.0167511 prot_G01767 [chloroplast] + 0.0144323 prot_P56761 [chloroplast] + 0.00342562 prot_P56779 [chloroplast] + 0.00150243 prot_P56781 [chloroplast] + 0.0025454 prot_P56782 [chloroplast] + 0.00239724 prot_P56790 [chloroplast] + 0.00163125 prot_P60129 [chloroplast] + 0.00139477 prot_P61839 [chloroplast] + 0.00161446 prot_P62095 [chloroplast] + 0.00152104 prot_P62100 [chloroplast] + 0.00138054 prot_P62109 [chloroplast] + 0.00172321 prot_P62113 [chloroplast] => O2, oxygen [chloroplast] + 4 H+, proton [thylakoidLumen] + 2 Plastoquinol-9 [chloroplast]
   Genes: ATTanz_1_CG10110 and ATTanz_1_CG10500 and ATTanz_1_CG10940 and ATTanz_1_CG11350 and ATTanz_1_1G15490 and ATTanz_1_1G42390 and ATTanz_1_1G59910 and ATTanz_1_1G70640 and ATTanz_1_2G14190 and ATTanz_1_2G29960 and ATTanz_1_3G30260 and ATTanz_1_4G14150 and ATTanz_1_5G66040 and AtCg00070 and AtCg00080 and AtCg00220 and AtCg00270 and AtCg00300 and AtCg00550 and AtCg00560 and AtCg00570 and AtCg00580 and AtCg00690 and AtCg00700

1262. photosystem II, EC 1.10.3.9
   2 H2O, water [chloroplast] + 4 H+, proton [chloroplast] + 4 Photon [chloroplast] + 2 Plastoquinone-9 [chloroplast] + 0.00847227 prot_G00024 [chloroplast] + 0.00585607 prot_G00137 [chloroplast] + 0.00852701 prot_G00232 [chloroplast] + 0.0043989 prot_G00284 [chloroplast] + 0.00411388 prot_G00503 [chloroplast] + 0.00354605 prot_G00579 [chloroplast] + 0.00334461 prot_G00816 [chloroplast] + 0.00747528 prot_G01199 [chloroplast] + 0.0106338 prot_G01365 [chloroplast] + 0.0118793 prot_G01575 [chloroplast] + 0.0266649 prot_G01619 [chloroplast] + 0.0170967 prot_G01639 [chloroplast] + 0.0033811 prot_G01765 [chloroplast] + 0.0144323 prot_P56761 [chloroplast] + 0.00342562 prot_P56779 [chloroplast] + 0.00150243 prot_P56781 [chloroplast] + 0.0025454 prot_P56782 [chloroplast] + 0.00239724 prot_P56790 [chloroplast] + 0.00163125 prot_P60129 [chloroplast] + 0.00139477 prot_P61839 [chloroplast] + 0.00161446 prot_P62095 [chloroplast] + 0.00152104 prot_P62100 [chloroplast] + 0.00138054 prot_P62109 [chloroplast] + 0.00172321 prot_P62113 [chloroplast] => O2, oxygen [chloroplast] + 4 H+, proton [thylakoidLumen] + 2 Plastoquinol-9 [chloroplast]
   Genes: ATTanz_1_CG10110 and ATTanz_1_CG10500 and ATTanz_1_CG10930 and ATTanz_1_CG11360 and ATTanz_1_1G15490 and ATTanz_1_1G42390 and ATTanz_1_1G59910 and ATTanz_1_1G70640 and ATTanz_1_2G14190 and ATTanz_1_2G29960 and ATTanz_1_3G30260 and ATTanz_1_4G14150 and ATTanz_1_5G66040 and AtCg00070 and AtCg00080 and AtCg00220 and AtCg00270 and AtCg00300 and AtCg00550 and AtCg00560 and AtCg00570 and AtCg00580 and AtCg00690 and AtCg00700

1263. photosystem II, EC 1.10.3.9
   2 H2O, water [chloroplast] + 4 H+, proton [chloroplast] + 4 Photon [chloroplast] + 2 Plastoquinone-9 [chloroplast] + 0.00847227 prot_G00024 [chloroplast] + 0.00585607 prot_G00137 [chloroplast] + 0.00852701 prot_G00232 [chloroplast] + 0.0043989 prot_G00284 [chloroplast] + 0.00411388 prot_G00503 [chloroplast] + 0.00354605 prot_G00579 [chloroplast] + 0.00334461 prot_G00816 [chloroplast] + 0.00747528 prot_G01199 [chloroplast] + 0.0106338 prot_G01365 [chloroplast] + 0.0162694 prot_G01576 [chloroplast] + 0.0106965 prot_G01588 [chloroplast] + 0.0033811 prot_G01664 [chloroplast] + 0.0266649 prot_G01698 [chloroplast] + 0.0144323 prot_P56761 [chloroplast] + 0.00342562 prot_P56779 [chloroplast] + 0.00150243 prot_P56781 [chloroplast] + 0.0025454 prot_P56782 [chloroplast] + 0.00239724 prot_P56790 [chloroplast] + 0.00163125 prot_P60129 [chloroplast] + 0.00139477 prot_P61839 [chloroplast] + 0.00161446 prot_P62095 [chloroplast] + 0.00152104 prot_P62100 [chloroplast] + 0.00138054 prot_P62109 [chloroplast] + 0.00172321 prot_P62113 [chloroplast] => O2, oxygen [chloroplast] + 4 H+, proton [thylakoidLumen] + 2 Plastoquinol-9 [chloroplast]
   Genes: ATTanz_1_CG10360 and ATTanz_1_CG10540 and ATTanz_1_CG10730 and ATTanz_1_CG11260 and ATTanz_1_1G15490 and ATTanz_1_1G42390 and ATTanz_1_1G59910 and ATTanz_1_1G70640 and ATTanz_1_2G14190 and ATTanz_1_2G29960 and ATTanz_1_3G30260 and ATTanz_1_4G14150 and ATTanz_1_5G66040 and AtCg00070 and AtCg00080 and AtCg00220 and AtCg00270 and AtCg00300 and AtCg00550 and AtCg00560 and AtCg00570 and AtCg00580 and AtCg00690 and AtCg00700

1264. photosystem II, EC 1.10.3.9
   2 H2O, water [chloroplast] + 4 H+, proton [chloroplast] + 4 Photon [chloroplast] + 2 Plastoquinone-9 [chloroplast] + 0.00847227 prot_G00024 [chloroplast] + 0.00585607 prot_G00137 [chloroplast] + 0.00852701 prot_G00232 [chloroplast] + 0.0043989 prot_G00284 [chloroplast] + 0.00411388 prot_G00503 [chloroplast] + 0.00354605 prot_G00579 [chloroplast] + 0.00334461 prot_G00816 [chloroplast] + 0.00747528 prot_G01199 [chloroplast] + 0.0106338 prot_G01365 [chloroplast] + 0.0033811 prot_G01568 [chloroplast] + 0.0118793 prot_G01589 [chloroplast] + 0.0266649 prot_G01619 [chloroplast] + 0.0170967 prot_G01717 [chloroplast] + 0.0144323 prot_P56761 [chloroplast] + 0.00342562 prot_P56779 [chloroplast] + 0.00150243 prot_P56781 [chloroplast] + 0.0025454 prot_P56782 [chloroplast] + 0.00239724 prot_P56790 [chloroplast] + 0.00163125 prot_P60129 [chloroplast] + 0.00139477 prot_P61839 [chloroplast] + 0.00161446 prot_P62095 [chloroplast] + 0.00152104 prot_P62100 [chloroplast] + 0.00138054 prot_P62109 [chloroplast] + 0.00172321 prot_P62113 [chloroplast] => O2, oxygen [chloroplast] + 4 H+, proton [thylakoidLumen] + 2 Plastoquinol-9 [chloroplast]
   Genes: ATTanz_1_CG10300 and ATTanz_1_CG10500 and ATTanz_1_CG10940 and ATTanz_1_CG11150 and ATTanz_1_1G15490 and ATTanz_1_1G42390 and ATTanz_1_1G59910 and ATTanz_1_1G70640 and ATTanz_1_2G14190 and ATTanz_1_2G29960 and ATTanz_1_3G30260 and ATTanz_1_4G14150 and ATTanz_1_5G66040 and AtCg00070 and AtCg00080 and AtCg00220 and AtCg00270 and AtCg00300 and AtCg00550 and AtCg00560 and AtCg00570 and AtCg00580 and AtCg00690 and AtCg00700

1265. photosystem II, EC 1.10.3.9
   2 H2O, water [chloroplast] + 4 H+, proton [chloroplast] + 4 Photon [chloroplast] + 2 Plastoquinone-9 [chloroplast] + 0.00847227 prot_G00024 [chloroplast] + 0.00585607 prot_G00137 [chloroplast] + 0.00852701 prot_G00232 [chloroplast] + 0.0043989 prot_G00284 [chloroplast] + 0.00411388 prot_G00503 [chloroplast] + 0.00354605 prot_G00579 [chloroplast] + 0.00334461 prot_G00816 [chloroplast] + 0.00747528 prot_G01199 [chloroplast] + 0.0106338 prot_G01365 [chloroplast] + 0.0118793 prot_G01589 [chloroplast] + 0.0266649 prot_G01619 [chloroplast] + 0.0170967 prot_G01639 [chloroplast] + 0.0033811 prot_G01740 [chloroplast] + 0.0144323 prot_P56761 [chloroplast] + 0.00342562 prot_P56779 [chloroplast] + 0.00150243 prot_P56781 [chloroplast] + 0.0025454 prot_P56782 [chloroplast] + 0.00239724 prot_P56790 [chloroplast] + 0.00163125 prot_P60129 [chloroplast] + 0.00139477 prot_P61839 [chloroplast] + 0.00161446 prot_P62095 [chloroplast] + 0.00152104 prot_P62100 [chloroplast] + 0.00138054 prot_P62109 [chloroplast] + 0.00172321 prot_P62113 [chloroplast] => O2, oxygen [chloroplast] + 4 H+, proton [thylakoidLumen] + 2 Plastoquinol-9 [chloroplast]
   Genes: ATTanz_1_CG10300 and ATTanz_1_CG10500 and ATTanz_1_CG10930 and ATTanz_1_CG11160 and ATTanz_1_1G15490 and ATTanz_1_1G42390 and ATTanz_1_1G59910 and ATTanz_1_1G70640 and ATTanz_1_2G14190 and ATTanz_1_2G29960 and ATTanz_1_3G30260 and ATTanz_1_4G14150 and ATTanz_1_5G66040 and AtCg00070 and AtCg00080 and AtCg00220 and AtCg00270 and AtCg00300 and AtCg00550 and AtCg00560 and AtCg00570 and AtCg00580 and AtCg00690 and AtCg00700

1266. photosystem II, EC 1.10.3.9
   2 H2O, water [chloroplast] + 4 H+, proton [chloroplast] + 4 Photon [chloroplast] + 2 Plastoquinone-9 [chloroplast] + 0.00847227 prot_G00024 [chloroplast] + 0.00585607 prot_G00137 [chloroplast] + 0.00852701 prot_G00232 [chloroplast] + 0.0043989 prot_G00284 [chloroplast] + 0.00411388 prot_G00503 [chloroplast] + 0.00354605 prot_G00579 [chloroplast] + 0.00334461 prot_G00816 [chloroplast] + 0.00747528 prot_G01199 [chloroplast] + 0.0106338 prot_G01365 [chloroplast] + 0.0162694 prot_G01576 [chloroplast] + 0.0118793 prot_G01589 [chloroplast] + 0.0266649 prot_G01619 [chloroplast] + 0.0033811 prot_G01765 [chloroplast] + 0.0144323 prot_P56761 [chloroplast] + 0.00342562 prot_P56779 [chloroplast] + 0.00150243 prot_P56781 [chloroplast] + 0.0025454 prot_P56782 [chloroplast] + 0.00239724 prot_P56790 [chloroplast] + 0.00163125 prot_P60129 [chloroplast] + 0.00139477 prot_P61839 [chloroplast] + 0.00161446 prot_P62095 [chloroplast] + 0.00152104 prot_P62100 [chloroplast] + 0.00138054 prot_P62109 [chloroplast] + 0.00172321 prot_P62113 [chloroplast] => O2, oxygen [chloroplast] + 4 H+, proton [thylakoidLumen] + 2 Plastoquinol-9 [chloroplast]
   Genes: ATTanz_1_CG10300 and ATTanz_1_CG10500 and ATTanz_1_CG10730 and ATTanz_1_CG11360 and ATTanz_1_1G15490 and ATTanz_1_1G42390 and ATTanz_1_1G59910 and ATTanz_1_1G70640 and ATTanz_1_2G14190 and ATTanz_1_2G29960 and ATTanz_1_3G30260 and ATTanz_1_4G14150 and ATTanz_1_5G66040 and AtCg00070 and AtCg00080 and AtCg00220 and AtCg00270 and AtCg00300 and AtCg00550 and AtCg00560 and AtCg00570 and AtCg00580 and AtCg00690 and AtCg00700

1267. photosystem II, EC 1.10.3.9
   2 H2O, water [chloroplast] + 4 H+, proton [chloroplast] + 4 Photon [chloroplast] + 2 Plastoquinone-9 [chloroplast] + 0.00847227 prot_G00024 [chloroplast] + 0.00585607 prot_G00137 [chloroplast] + 0.00852701 prot_G00232 [chloroplast] + 0.0043989 prot_G00284 [chloroplast] + 0.00411388 prot_G00503 [chloroplast] + 0.00354605 prot_G00579 [chloroplast] + 0.00334461 prot_G00816 [chloroplast] + 0.00747528 prot_G01199 [chloroplast] + 0.0106338 prot_G01365 [chloroplast] + 0.0118793 prot_G01575 [chloroplast] + 0.0033811 prot_G01636 [chloroplast] + 0.0266649 prot_G01696 [chloroplast] + 0.0170967 prot_G01717 [chloroplast] + 0.0144323 prot_P56761 [chloroplast] + 0.00342562 prot_P56779 [chloroplast] + 0.00150243 prot_P56781 [chloroplast] + 0.0025454 prot_P56782 [chloroplast] + 0.00239724 prot_P56790 [chloroplast] + 0.00163125 prot_P60129 [chloroplast] + 0.00139477 prot_P61839 [chloroplast] + 0.00161446 prot_P62095 [chloroplast] + 0.00152104 prot_P62100 [chloroplast] + 0.00138054 prot_P62109 [chloroplast] + 0.00172321 prot_P62113 [chloroplast] => O2, oxygen [chloroplast] + 4 H+, proton [thylakoidLumen] + 2 Plastoquinol-9 [chloroplast]
   Genes: ATTanz_1_CG10110 and ATTanz_1_CG10590 and ATTanz_1_CG11040 and ATTanz_1_CG11150 and ATTanz_1_1G15490 and ATTanz_1_1G42390 and ATTanz_1_1G59910 and ATTanz_1_1G70640 and ATTanz_1_2G14190 and ATTanz_1_2G29960 and ATTanz_1_3G30260 and ATTanz_1_4G14150 and ATTanz_1_5G66040 and AtCg00070 and AtCg00080 and AtCg00220 and AtCg00270 and AtCg00300 and AtCg00550 and AtCg00560 and AtCg00570 and AtCg00580 and AtCg00690 and AtCg00700

1268. photosystem II, EC 1.10.3.9
   2 H2O, water [chloroplast] + 4 H+, proton [chloroplast] + 4 Photon [chloroplast] + 2 Plastoquinone-9 [chloroplast] + 0.00847227 prot_G00024 [chloroplast] + 0.00585607 prot_G00137 [chloroplast] + 0.00852701 prot_G00232 [chloroplast] + 0.0043989 prot_G00284 [chloroplast] + 0.00411388 prot_G00503 [chloroplast] + 0.00354605 prot_G00579 [chloroplast] + 0.00334461 prot_G00816 [chloroplast] + 0.00721216 prot_G01079 [chloroplast] + 0.0106338 prot_G01365 [chloroplast] + 0.0118793 prot_G01589 [chloroplast] + 0.0266649 prot_G01696 [chloroplast] + 0.0033811 prot_G01722 [chloroplast] + 0.0170967 prot_G01731 [chloroplast] + 0.0144323 prot_P56761 [chloroplast] + 0.00342562 prot_P56779 [chloroplast] + 0.00150243 prot_P56781 [chloroplast] + 0.0025454 prot_P56782 [chloroplast] + 0.00239724 prot_P56790 [chloroplast] + 0.00163125 prot_P60129 [chloroplast] + 0.00139477 prot_P61839 [chloroplast] + 0.00161446 prot_P62095 [chloroplast] + 0.00152104 prot_P62100 [chloroplast] + 0.00138054 prot_P62109 [chloroplast] + 0.00172321 prot_P62113 [chloroplast] => O2, oxygen [chloroplast] + 4 H+, proton [thylakoidLumen] + 2 Plastoquinol-9 [chloroplast]
   Genes: ATTanz_1_CG10300 and ATTanz_1_CG10590 and ATTanz_1_CG11450 and ATTanz_1_CG11460 and ATTanz_1_1G15490 and ATTanz_1_1G42390 and ATTanz_1_1G59910 and ATTanz_1_1G70640 and ATTanz_1_2G14190 and ATTanz_1_2G29960 and ATTanz_1_3G30260 and ATTanz_1_4G28350 and ATTanz_1_5G66040 and AtCg00070 and AtCg00080 and AtCg00220 and AtCg00270 and AtCg00300 and AtCg00550 and AtCg00560 and AtCg00570 and AtCg00580 and AtCg00690 and AtCg00700

1269. photosystem II, EC 1.10.3.9
   2 H2O, water [chloroplast] + 4 H+, proton [chloroplast] + 4 Photon [chloroplast] + 2 Plastoquinone-9 [chloroplast] + 0.00847227 prot_G00024 [chloroplast] + 0.00585607 prot_G00137 [chloroplast] + 0.00852701 prot_G00232 [chloroplast] + 0.0043989 prot_G00284 [chloroplast] + 0.00411388 prot_G00503 [chloroplast] + 0.00354605 prot_G00579 [chloroplast] + 0.00334461 prot_G00816 [chloroplast] + 0.00747528 prot_G01199 [chloroplast] + 0.0106338 prot_G01365 [chloroplast] + 0.0118793 prot_G01575 [chloroplast] + 0.0170967 prot_G01601 [chloroplast] + 0.0266649 prot_G01696 [chloroplast] + 0.0033811 prot_G01740 [chloroplast] + 0.0144323 prot_P56761 [chloroplast] + 0.00342562 prot_P56779 [chloroplast] + 0.00150243 prot_P56781 [chloroplast] + 0.0025454 prot_P56782 [chloroplast] + 0.00239724 prot_P56790 [chloroplast] + 0.00163125 prot_P60129 [chloroplast] + 0.00139477 prot_P61839 [chloroplast] + 0.00161446 prot_P62095 [chloroplast] + 0.00152104 prot_P62100 [chloroplast] + 0.00138054 prot_P62109 [chloroplast] + 0.00172321 prot_P62113 [chloroplast] => O2, oxygen [chloroplast] + 4 H+, proton [thylakoidLumen] + 2 Plastoquinol-9 [chloroplast]
   Genes: ATTanz_1_CG10110 and ATTanz_1_CG10590 and ATTanz_1_CG11030 and ATTanz_1_CG11160 and ATTanz_1_1G15490 and ATTanz_1_1G42390 and ATTanz_1_1G59910 and ATTanz_1_1G70640 and ATTanz_1_2G14190 and ATTanz_1_2G29960 and ATTanz_1_3G30260 and ATTanz_1_4G14150 and ATTanz_1_5G66040 and AtCg00070 and AtCg00080 and AtCg00220 and AtCg00270 and AtCg00300 and AtCg00550 and AtCg00560 and AtCg00570 and AtCg00580 and AtCg00690 and AtCg00700

1270. photosystem II, EC 1.10.3.9
   2 H2O, water [chloroplast] + 4 H+, proton [chloroplast] + 4 Photon [chloroplast] + 2 Plastoquinone-9 [chloroplast] + 0.00847227 prot_G00024 [chloroplast] + 0.00585607 prot_G00137 [chloroplast] + 0.00852701 prot_G00232 [chloroplast] + 0.0043989 prot_G00284 [chloroplast] + 0.00411388 prot_G00503 [chloroplast] + 0.00354605 prot_G00579 [chloroplast] + 0.00334461 prot_G00816 [chloroplast] + 0.00747528 prot_G01199 [chloroplast] + 0.0106338 prot_G01365 [chloroplast] + 0.0033811 prot_G01568 [chloroplast] + 0.0118793 prot_G01575 [chloroplast] + 0.0170967 prot_G01673 [chloroplast] + 0.0266649 prot_G01696 [chloroplast] + 0.0144323 prot_P56761 [chloroplast] + 0.00342562 prot_P56779 [chloroplast] + 0.00150243 prot_P56781 [chloroplast] + 0.0025454 prot_P56782 [chloroplast] + 0.00239724 prot_P56790 [chloroplast] + 0.00163125 prot_P60129 [chloroplast] + 0.00139477 prot_P61839 [chloroplast] + 0.00161446 prot_P62095 [chloroplast] + 0.00152104 prot_P62100 [chloroplast] + 0.00138054 prot_P62109 [chloroplast] + 0.00172321 prot_P62113 [chloroplast] => O2, oxygen [chloroplast] + 4 H+, proton [thylakoidLumen] + 2 Plastoquinol-9 [chloroplast]
   Genes: ATTanz_1_CG10110 and ATTanz_1_CG10590 and ATTanz_1_CG10940 and ATTanz_1_CG11250 and ATTanz_1_1G15490 and ATTanz_1_1G42390 and ATTanz_1_1G59910 and ATTanz_1_1G70640 and ATTanz_1_2G14190 and ATTanz_1_2G29960 and ATTanz_1_3G30260 and ATTanz_1_4G14150 and ATTanz_1_5G66040 and AtCg00070 and AtCg00080 and AtCg00220 and AtCg00270 and AtCg00300 and AtCg00550 and AtCg00560 and AtCg00570 and AtCg00580 and AtCg00690 and AtCg00700

1271. photosystem II, EC 1.10.3.9
   2 H2O, water [chloroplast] + 4 H+, proton [chloroplast] + 4 Photon [chloroplast] + 2 Plastoquinone-9 [chloroplast] + 0.00847227 prot_G00024 [chloroplast] + 0.00585607 prot_G00137 [chloroplast] + 0.00852701 prot_G00232 [chloroplast] + 0.0043989 prot_G00284 [chloroplast] + 0.00411388 prot_G00503 [chloroplast] + 0.00354605 prot_G00579 [chloroplast] + 0.00334461 prot_G00816 [chloroplast] + 0.00747528 prot_G01199 [chloroplast] + 0.0106338 prot_G01365 [chloroplast] + 0.0118793 prot_G01575 [chloroplast] + 0.0170967 prot_G01639 [chloroplast] + 0.0033811 prot_G01664 [chloroplast] + 0.0266649 prot_G01696 [chloroplast] + 0.0144323 prot_P56761 [chloroplast] + 0.00342562 prot_P56779 [chloroplast] + 0.00150243 prot_P56781 [chloroplast] + 0.0025454 prot_P56782 [chloroplast] + 0.00239724 prot_P56790 [chloroplast] + 0.00163125 prot_P60129 [chloroplast] + 0.00139477 prot_P61839 [chloroplast] + 0.00161446 prot_P62095 [chloroplast] + 0.00152104 prot_P62100 [chloroplast] + 0.00138054 prot_P62109 [chloroplast] + 0.00172321 prot_P62113 [chloroplast] => O2, oxygen [chloroplast] + 4 H+, proton [thylakoidLumen] + 2 Plastoquinol-9 [chloroplast]
   Genes: ATTanz_1_CG10110 and ATTanz_1_CG10590 and ATTanz_1_CG10930 and ATTanz_1_CG11260 and ATTanz_1_1G15490 and ATTanz_1_1G42390 and ATTanz_1_1G59910 and ATTanz_1_1G70640 and ATTanz_1_2G14190 and ATTanz_1_2G29960 and ATTanz_1_3G30260 and ATTanz_1_4G14150 and ATTanz_1_5G66040 and AtCg00070 and AtCg00080 and AtCg00220 and AtCg00270 and AtCg00300 and AtCg00550 and AtCg00560 and AtCg00570 and AtCg00580 and AtCg00690 and AtCg00700

1272. photosystem II, EC 1.10.3.9
   2 H2O, water [chloroplast] + 4 H+, proton [chloroplast] + 4 Photon [chloroplast] + 2 Plastoquinone-9 [chloroplast] + 0.00847227 prot_G00024 [chloroplast] + 0.00585607 prot_G00137 [chloroplast] + 0.00852701 prot_G00232 [chloroplast] + 0.0043989 prot_G00284 [chloroplast] + 0.00411388 prot_G00503 [chloroplast] + 0.00354605 prot_G00579 [chloroplast] + 0.00334461 prot_G00816 [chloroplast] + 0.00747528 prot_G01199 [chloroplast] + 0.0106338 prot_G01365 [chloroplast] + 0.0118793 prot_G01575 [chloroplast] + 0.0162694 prot_G01576 [chloroplast] + 0.0266649 prot_G01696 [chloroplast] + 0.0033811 prot_G01722 [chloroplast] + 0.0144323 prot_P56761 [chloroplast] + 0.00342562 prot_P56779 [chloroplast] + 0.00150243 prot_P56781 [chloroplast] + 0.0025454 prot_P56782 [chloroplast] + 0.00239724 prot_P56790 [chloroplast] + 0.00163125 prot_P60129 [chloroplast] + 0.00139477 prot_P61839 [chloroplast] + 0.00161446 prot_P62095 [chloroplast] + 0.00152104 prot_P62100 [chloroplast] + 0.00138054 prot_P62109 [chloroplast] + 0.00172321 prot_P62113 [chloroplast] => O2, oxygen [chloroplast] + 4 H+, proton [thylakoidLumen] + 2 Plastoquinol-9 [chloroplast]
   Genes: ATTanz_1_CG10110 and ATTanz_1_CG10590 and ATTanz_1_CG10730 and ATTanz_1_CG11460 and ATTanz_1_1G15490 and ATTanz_1_1G42390 and ATTanz_1_1G59910 and ATTanz_1_1G70640 and ATTanz_1_2G14190 and ATTanz_1_2G29960 and ATTanz_1_3G30260 and ATTanz_1_4G14150 and ATTanz_1_5G66040 and AtCg00070 and AtCg00080 and AtCg00220 and AtCg00270 and AtCg00300 and AtCg00550 and AtCg00560 and AtCg00570 and AtCg00580 and AtCg00690 and AtCg00700

1273. photosystem II, EC 1.10.3.9
   2 H2O, water [chloroplast] + 4 H+, proton [chloroplast] + 4 Photon [chloroplast] + 2 Plastoquinone-9 [chloroplast] + 0.00847227 prot_G00024 [chloroplast] + 0.00585607 prot_G00137 [chloroplast] + 0.00852701 prot_G00232 [chloroplast] + 0.0043989 prot_G00284 [chloroplast] + 0.00411388 prot_G00503 [chloroplast] + 0.00354605 prot_G00579 [chloroplast] + 0.00334461 prot_G00816 [chloroplast] + 0.00747528 prot_G01199 [chloroplast] + 0.0106338 prot_G01365 [chloroplast] + 0.0266649 prot_G01698 [chloroplast] + 0.0170967 prot_G01717 [chloroplast] + 0.0118793 prot_G01726 [chloroplast] + 0.0033811 prot_G01740 [chloroplast] + 0.0144323 prot_P56761 [chloroplast] + 0.00342562 prot_P56779 [chloroplast] + 0.00150243 prot_P56781 [chloroplast] + 0.0025454 prot_P56782 [chloroplast] + 0.00239724 prot_P56790 [chloroplast] + 0.00163125 prot_P60129 [chloroplast] + 0.00139477 prot_P61839 [chloroplast] + 0.00161446 prot_P62095 [chloroplast] + 0.00152104 prot_P62100 [chloroplast] + 0.00138054 prot_P62109 [chloroplast] + 0.00172321 prot_P62113 [chloroplast] => O2, oxygen [chloroplast] + 4 H+, proton [thylakoidLumen] + 2 Plastoquinol-9 [chloroplast]
   Genes: ATTanz_1_CG10040 and ATTanz_1_CG10540 and ATTanz_1_CG11150 and ATTanz_1_CG11160 and ATTanz_1_1G15490 and ATTanz_1_1G42390 and ATTanz_1_1G59910 and ATTanz_1_1G70640 and ATTanz_1_2G14190 and ATTanz_1_2G29960 and ATTanz_1_3G30260 and ATTanz_1_4G14150 and ATTanz_1_5G66040 and AtCg00070 and AtCg00080 and AtCg00220 and AtCg00270 and AtCg00300 and AtCg00550 and AtCg00560 and AtCg00570 and AtCg00580 and AtCg00690 and AtCg00700

1274. photosystem II, EC 1.10.3.9
   2 H2O, water [chloroplast] + 4 H+, proton [chloroplast] + 4 Photon [chloroplast] + 2 Plastoquinone-9 [chloroplast] + 0.00847227 prot_G00024 [chloroplast] + 0.00585607 prot_G00137 [chloroplast] + 0.00852701 prot_G00232 [chloroplast] + 0.0043989 prot_G00284 [chloroplast] + 0.00411388 prot_G00503 [chloroplast] + 0.00354605 prot_G00579 [chloroplast] + 0.00334461 prot_G00816 [chloroplast] + 0.00747528 prot_G01199 [chloroplast] + 0.0106338 prot_G01365 [chloroplast] + 0.0033811 prot_G01568 [chloroplast] + 0.0106965 prot_G01588 [chloroplast] + 0.0170967 prot_G01717 [chloroplast] + 0.014829 prot_G01779 [chloroplast] + 0.0144323 prot_P56761 [chloroplast] + 0.00342562 prot_P56779 [chloroplast] + 0.00150243 prot_P56781 [chloroplast] + 0.0025454 prot_P56782 [chloroplast] + 0.00239724 prot_P56790 [chloroplast] + 0.00163125 prot_P60129 [chloroplast] + 0.00139477 prot_P61839 [chloroplast] + 0.00161446 prot_P62095 [chloroplast] + 0.00152104 prot_P62100 [chloroplast] + 0.00138054 prot_P62109 [chloroplast] + 0.00172321 prot_P62113 [chloroplast] => O2, oxygen [chloroplast] + 4 H+, proton [thylakoidLumen] + 2 Plastoquinol-9 [chloroplast]
   Genes: ATTanz_1_CG10360 and ATTanz_1_CG10430 and ATTanz_1_CG10940 and ATTanz_1_CG11150 and ATTanz_1_1G15490 and ATTanz_1_1G42390 and ATTanz_1_1G59910 and ATTanz_1_1G70640 and ATTanz_1_2G14190 and ATTanz_1_2G29960 and ATTanz_1_3G30260 and ATTanz_1_4G14150 and ATTanz_1_5G66040 and AtCg00070 and AtCg00080 and AtCg00220 and AtCg00270 and AtCg00300 and AtCg00550 and AtCg00560 and AtCg00570 and AtCg00580 and AtCg00690 and AtCg00700

1275. photosystem II, EC 1.10.3.9
   2 H2O, water [chloroplast] + 4 H+, proton [chloroplast] + 4 Photon [chloroplast] + 2 Plastoquinone-9 [chloroplast] + 0.00847227 prot_G00024 [chloroplast] + 0.00585607 prot_G00137 [chloroplast] + 0.00852701 prot_G00232 [chloroplast] + 0.0043989 prot_G00284 [chloroplast] + 0.00411388 prot_G00503 [chloroplast] + 0.00354605 prot_G00579 [chloroplast] + 0.00334461 prot_G00816 [chloroplast] + 0.00747528 prot_G01199 [chloroplast] + 0.0106338 prot_G01365 [chloroplast] + 0.0106965 prot_G01588 [chloroplast] + 0.0170967 prot_G01639 [chloroplast] + 0.0033811 prot_G01740 [chloroplast] + 0.014829 prot_G01779 [chloroplast] + 0.0144323 prot_P56761 [chloroplast] + 0.00342562 prot_P56779 [chloroplast] + 0.00150243 prot_P56781 [chloroplast] + 0.0025454 prot_P56782 [chloroplast] + 0.00239724 prot_P56790 [chloroplast] + 0.00163125 prot_P60129 [chloroplast] + 0.00139477 prot_P61839 [chloroplast] + 0.00161446 prot_P62095 [chloroplast] + 0.00152104 prot_P62100 [chloroplast] + 0.00138054 prot_P62109 [chloroplast] + 0.00172321 prot_P62113 [chloroplast] => O2, oxygen [chloroplast] + 4 H+, proton [thylakoidLumen] + 2 Plastoquinol-9 [chloroplast]
   Genes: ATTanz_1_CG10360 and ATTanz_1_CG10430 and ATTanz_1_CG10930 and ATTanz_1_CG11160 and ATTanz_1_1G15490 and ATTanz_1_1G42390 and ATTanz_1_1G59910 and ATTanz_1_1G70640 and ATTanz_1_2G14190 and ATTanz_1_2G29960 and ATTanz_1_3G30260 and ATTanz_1_4G14150 and ATTanz_1_5G66040 and AtCg00070 and AtCg00080 and AtCg00220 and AtCg00270 and AtCg00300 and AtCg00550 and AtCg00560 and AtCg00570 and AtCg00580 and AtCg00690 and AtCg00700

1276. photosystem II, EC 1.10.3.9
   2 H2O, water [chloroplast] + 4 H+, proton [chloroplast] + 4 Photon [chloroplast] + 2 Plastoquinone-9 [chloroplast] + 0.00847227 prot_G00024 [chloroplast] + 0.00585607 prot_G00137 [chloroplast] + 0.00852701 prot_G00232 [chloroplast] + 0.0043989 prot_G00284 [chloroplast] + 0.00411388 prot_G00503 [chloroplast] + 0.00354605 prot_G00579 [chloroplast] + 0.00334461 prot_G00816 [chloroplast] + 0.00747528 prot_G01199 [chloroplast] + 0.0106338 prot_G01365 [chloroplast] + 0.0162694 prot_G01576 [chloroplast] + 0.0106965 prot_G01588 [chloroplast] + 0.0033811 prot_G01765 [chloroplast] + 0.014829 prot_G01779 [chloroplast] + 0.0144323 prot_P56761 [chloroplast] + 0.00342562 prot_P56779 [chloroplast] + 0.00150243 prot_P56781 [chloroplast] + 0.0025454 prot_P56782 [chloroplast] + 0.00239724 prot_P56790 [chloroplast] + 0.00163125 prot_P60129 [chloroplast] + 0.00139477 prot_P61839 [chloroplast] + 0.00161446 prot_P62095 [chloroplast] + 0.00152104 prot_P62100 [chloroplast] + 0.00138054 prot_P62109 [chloroplast] + 0.00172321 prot_P62113 [chloroplast] => O2, oxygen [chloroplast] + 4 H+, proton [thylakoidLumen] + 2 Plastoquinol-9 [chloroplast]
   Genes: ATTanz_1_CG10360 and ATTanz_1_CG10430 and ATTanz_1_CG10730 and ATTanz_1_CG11360 and ATTanz_1_1G15490 and ATTanz_1_1G42390 and ATTanz_1_1G59910 and ATTanz_1_1G70640 and ATTanz_1_2G14190 and ATTanz_1_2G29960 and ATTanz_1_3G30260 and ATTanz_1_4G14150 and ATTanz_1_5G66040 and AtCg00070 and AtCg00080 and AtCg00220 and AtCg00270 and AtCg00300 and AtCg00550 and AtCg00560 and AtCg00570 and AtCg00580 and AtCg00690 and AtCg00700